One subsystem of Model Exported from COBRA Toolbox (emilpaulitz/PCM), a genome-scale metabolic model of Arabidopsis thaliana: 3 reactions and 6 genes.

- alpha-D-Glucose 6-phosphate ⇌ D-Fructose 6-phosphate in the chloroplast. alpha-D-Glucose 6-phosphate ketol-isomerase (EC 5.3.1.9), encoded by LOC120075958 or lcl_NC_052352.1_prot_XP_038885647.1_913. Rhea 11816, 11817; KEGG R02740; MetaNetX MNXR197739.
- beta-D-glucose 6-phosphate ⇌ Glucose 1-phosphate in the chloroplast. Phosphoglucomutase (EC 5.4.2.2), encoded by LOC120092992 or lcl_NC_052360.1_prot_XP_038906558.1_923 or lcl_NC_052360.1_prot_XP_038906559.1_924 or lcl_NC_052360.1_prot_XP_038907206.1_744. KEGG R08639; MetaNetX MNXR145962.
- 2 H+, proton + Glucose 1-phosphate ⇌ D-Glucose 6-phosphate in the chloroplast. alpha-D-glucose 1,6-phosphomutase (EC 5.4.2.2), encoded by LOC120092992 or lcl_NC_052360.1_prot_XP_038907206.1_744. KEGG R08639; MetaNetX MNXR145962.

Subsystem: MetaCyc:sucrose degradation II (sucrose synthase)